One subsystem of CAG-269_sp904384245 (ParkinsonLab/Chicken_microbiome), a genome-scale metabolic model of an organism or community that the file does not name: 4 reactions and 1 gene.

1. 3alpha-Hydroxy-5beta-cholanate:NAD+ oxidoreductase, EC 1.1.1.52
   NAD + Lithocholate <=> H+ + NADH + 3-Oxo-5beta-cholanate  (cytosol)
   Genes: k141_341_1483_3072

2. 3,7,12-trioxo-5beta-cholanate dehydrogenase, EC 1.1.1.52
   NAD + Cholate <=> H+ + NADH + (5beta,7alpha,12alpha)-7,12-dihydroxy-3-oxocholan-24-oate  (cytosol)
   Genes: k141_341_1483_3072

3. 3alpha-hydroxycholanate dehydrogenase (NAD+) utilizing DCA, EC 1.1.1.52
   NAD + Deoxycholate <=> H+ + NADH + (5beta,12alpha)-12-hydroxy-3-oxocholan-24-oate  (cytosol)
   Genes: k141_341_1483_3072

4. 3-alpha hydroxysteroid dehydrogenase, NAD+ dependent, EC 1.1.1.52
   NAD [cytosol] + Cholate [extracellular space] <=> H+ [cytosol] + NADH [cytosol] + (5beta,7alpha,12alpha)-7,12-dihydroxy-3-oxocholan-24-oate [extracellular space]
   Genes: k141_341_1483_3072

Subsystem: iso-bile acids biosynthesis I